NAD metabolism in Pseudomonas putida F1
Subsystem of AGORA2 Pseudomonas putida F1, a genome-scale metabolic model of Pseudomonas putida F1, version 2.01. It holds 17 reactions and 21 genes.
Reactions are grouped by the subsystem they have in other AGORA2 strains.

1. L-aspartate oxidase, EC 1.4.3.16
   L-aspartate + H2O + O2 → Hydrogen peroxide + Ammonium + Oxaloacetate  (cytoplasm)
   Genes: g.1033.peg.3010

2. L-aspartate oxidase, EC 1.4.3.16
   L-aspartate + O2 → Hydrogen peroxide + H+ + Iminoaspartate  (cytoplasm)
   Genes: 351746.6.4354.peg

3. quinolinate synthase, EC 4.1.99.-
   Dihydroxyacetone phosphate + Iminoaspartate → 2 H2O + phosphate + quinolinate(2-)  (cytoplasm)
   Genes: 351746.6.1275.peg

4. Nicotinate-Nucleotide Diphosphorylase (Carboxylating), EC 2.4.2.19
   2 H+ + 5-Phospho-alpha-D-ribose 1-diphosphate + quinolinate(2-) → CO2 + Nicotinate D-ribonucleotide + Diphosphate  (cytoplasm)
   Genes: 351746.6.812.peg

5. Nicotinate-Nucleotide Adenylyltransferase, EC 2.7.7.1, 2.7.7.18
   ATP + H+ + Nicotinate D-ribonucleotide → Deamino-NAD+ + Diphosphate  (cytoplasm)
   Genes: 351746.6.4749.peg

6. NAD synthase (nh3), EC 6.3.1.5, 6.3.5.1
   ATP + Deamino-NAD+ + Ammonium → AMP + H+ + NAD+ + Diphosphate  (cytoplasm)
   Genes: 351746.6.4815.peg

7. Nicotinate-nucleotide dimethylbenzimidazole phosphoribosyltransferase, EC 2.4.2.21
   5,6-Dimethylbenzimidazole + Nicotinate D-ribonucleotide → N1-(5-Phospho-alpha-D-ribosyl)-5,6-dimethylbenzimidazole + H+ + Nicotinate  (cytoplasm)
   Genes: g.1033.peg.3713

8. NAPRTase, EC 2.4.2.11
   H+ + Nicotinate + 5-Phospho-alpha-D-ribose 1-diphosphate → Nicotinate D-ribonucleotide + Diphosphate  (cytoplasm)
   Genes: g.1033.peg.4084

9. Nicotinate D-Ribonucleotide Phosphohydrolase, EC 3.1.3.-, 3.1.3.5
   H2O + Nicotinate D-ribonucleotide → Nicotinate D-ribonucleoside + phosphate  (cytoplasm)
   Genes: g.1033.peg.2290 or g.1033.peg.3134

10. nucleotide phosphatase, EC 2.4.2.1
   H+ + Nicotinate + alpha-D-Ribose 1-phosphate ⇌ Nicotinate D-ribonucleoside + phosphate  (cytoplasm)
   Genes: g.1033.peg.4206

11. L-aspartate oxidase, EC 1.4.3.16
   L-aspartate + FMN → Reduced FMN + H+ + Iminoaspartate  (cytoplasm)
   Genes: 351746.4.peg.4242

12. NAD Kinase, EC 2.7.1.23
   ATP + NAD+ → ADP + H+ + NADP+  (cytoplasm)
   Genes: g.1033.peg.3477

13. NAD kinase (dTTP), EC 2.7.1.23
   dTTP + NAD+ → dTDP + H+ + NADP+  (cytoplasm)
   Genes: g.1033.peg.3477

14. nicotinamide-nucleotide adenylyltransferase, EC 2.7.7.1, 2.7.7.18
   ATP + H+ + NMN → NAD+ + Diphosphate  (cytoplasm)
   Genes: g.1033.peg.3619 or g.1033.peg.4334

15. NMN phosphatase, EC 3.1.3.2
   ADP + H+ + NMN → ATP + N-Ribosylnicotinamide  (cytoplasm)
   Genes: g.1033.peg.2412 or g.1033.peg.4371

16. Purine-Nucleoside Phosphorylase, EC 2.4.2.-, 2.4.2.1
   phosphate + N-Ribosylnicotinamide ⇌ H+ + Nicotinamide + alpha-D-Ribose 1-phosphate  (cytoplasm)
   Genes: g.1033.peg.4206

17. NAD(P) transhydrogenase (B-specific), EC 1.6.1.1
   NAD+ + NADPH ⇌ NADH + NADP+  (cytoplasm)
   Genes: g.1033.peg.2457 or g.1033.peg.582 or g.1033.peg.766 or g.1033.peg.138